One subsystem of Path2Models BMID000000142096, a genome-scale metabolic model of Corynebacterium pseudotuberculosis 42/02-A: 71 reactions and 61 genes.
The model assigns no subsystems; reactions are grouped by the KEGG pathway of their KEGG reaction, so a group may be only a fragment of its pathway. Arrows are two-way because the pipeline did not curate directions.

1. ATP:pyruvate 2-O-phosphotransferase, EC 2.7.1.40
   pyruvate + ATP ⇌ H(+) + ADP + phosphoenolpyruvate  (intracellular)
   Genes: Cp4202_1336 or Cp4202_1580

2. GTP:pyruvate 2-O-phosphotransferase, EC 2.7.1.40
   H(+) + pyruvate + GTP ⇌ H(+) + GDP(2-) + phosphoenolpyruvate  (intracellular)
   Genes: Cp4202_1336 or Cp4202_1580

3. 2'-Deoxyguanosine 5'-diphosphate:oxidized-thioredoxin 2'-oxidoreductase, EC 1.17.4.1
   thioredoxin + GDP(2-) ⇌ thioredoxin disulfide + H2O + dGDP  (intracellular)
   Genes: Cp4202_1662 or Cp4202_1665 or Cp4202_1715

4. ATP:dGMP phosphotransferase, EC 2.7.4.12, 2.7.4.8
   dGDP + ADP ⇌ ATP + dGMP(2-)  (intracellular)
   Genes: Cp4202_1116

5. 2'-Deoxyguanosine 5'-triphosphate diphosphohydrolase, EC 3.5.4.25, 3.6.1.-, 3.6.1.19, 3.6.1.23, 3.6.1.55, 3.6.1.56
   H2O + dGTP(3-) ⇌ H(+) + diphosphate(3-) + dGMP(2-)  (intracellular)
   Genes: Cp4202_0702 or Cp4202_1645

6. 5-phosphoribosylamine:diphosphate phospho-alpha-D-ribosyltransferase (glutamate-amidating), EC 2.4.2.14
   H2O + L-glutamine zwitterion + 5-phosphoribosyl diphosphate ⇌ diphosphate(3-) + 5-phosphonato-D-ribosylaminium(1-) + L-glutamate  (intracellular)
   Genes: Cp4202_1712

7. Xanthosine-5'-phosphate:L-glutamine amido-ligase (AMP-forming), EC 6.3.4.1, 6.3.5.2
   H2O + 5'-xanthylate(2-) + ATP + L-glutamine zwitterion ⇌ 2 H(+) + diphosphate(3-) + GMP(3-) + AMP + L-glutamate  (intracellular)
   Genes: Cp4202_0422 or Cp4202_1069

8. 5'-Phosphoribosylformylglycinamide:L-glutamine amido-ligase (ADP-forming), EC 6.3.5.3
   H2O + ATP + L-glutamine zwitterion + N(2)-formyl-N(1)-(5-phospho-D-ribosyl)glycinamide(2-) ⇌ H(+) + 2-(Formamido)-N1-(5-prime-phosphoribosyl)acetamidine + ADP + L-glutamate + phosphate  (intracellular)
   Genes: Cp4202_1717 or Cp4202_1718 or Cp4202_1719

9. 2-(Formamido)-N1-(5-phosphoribosyl)acetamidine cyclo-ligase (ADP-forming), EC 6.3.3.1
   H(+) + ATP + 2-(Formamido)-N1-(5-prime-phosphoribosyl)acetamidine ⇌ H(+) + 5-amino-1-(5-phosphonato-D-ribosyl)imidazol-3-ium + ADP + phosphate  (intracellular)
   Genes: Cp4202_1711

10. 5-amino-1-(5-phospho-D-ribosyl)imidazole:carbon-dioxide ligase (ADP-forming), EC 6.3.4.18
   2 H(+) + 5-carboxylatoamino-1-(5-O-phosphonato-D-ribosyl)imidazole(3-) + ADP + phosphate ⇌ ATP + 5-amino-1-(5-phosphonato-D-ribosyl)imidazol-3-ium + bicarbonate  (intracellular)
   Genes: Cp4202_0485

11. Xanthosine-5'-phosphate:ammonia ligase (AMP-forming), EC 6.3.4.1, 6.3.5.2
   2 H(+) + diphosphate(3-) + GMP(3-) + AMP ⇌ NH4(+) + 5'-xanthylate(2-) + ATP  (intracellular)
   Genes: Cp4202_0422 or Cp4202_1069

12. Deoxyadenosine aminohydrolase, EC 3.5.4.17, 3.5.4.4
   H(+) + H2O + 2'-deoxyadenosine ⇌ NH4(+) + 2'-deoxyinosine  (intracellular)
   Genes: Cp4202_0459

13. Deoxyinosine:orthophosphate ribosyltransferase, EC 2.4.2.1, 2.4.2.4
   hypoxanthine + 2-deoxy-alpha-D-ribose 1-phosphate(2-) ⇌ phosphate + 2'-deoxyinosine  (intracellular)
   Genes: Cp4202_0158

14. Adenosine aminohydrolase, EC 3.5.4.4
   H(+) + H2O + adenosine ⇌ NH4(+) + inosine  (intracellular)
   Genes: Cp4202_0459

15. inosine:phosphate alpha-D-ribosyltransferase, EC 2.4.2.1, 2.4.2.15, 2.4.2.44
   hypoxanthine + alpha-D-ribose 1-phosphate(2-) ⇌ inosine + phosphate  (intracellular)
   Genes: Cp4202_0158

16. Urea amidohydrolase, EC 3.5.1.5
   2 H(+) + urea + H2O ⇌ CO(2) + 2 NH4(+)  (intracellular)
   Genes: Cp4202_1913 or Cp4202_1914 or Cp4202_1915

17. IMP:NAD+ oxidoreductase, EC 1.1.1.205
   H(+) + NADH(2-) + 5'-xanthylate(2-) ⇌ IMP(2-) + H2O + NAD(+)  (intracellular)
   Genes: Cp4202_0419 or Cp4202_0420 or Cp4202_1463

18. IMP:L-aspartate ligase (GDP-forming), EC 6.3.4.4
   H(+) + IMP(2-) + L-aspartate(1-) + GTP ⇌ 2 H(+) + GDP(2-) + N(6)-(1,2-dicarboxylatoethyl)-AMP(4-) + phosphate  (intracellular)
   Genes: Cp4202_1841

19. N6-(1,2-dicarboxyethyl)AMP AMP-lyase (fumarate-forming), EC 4.3.2.2
   AMP + fumarate(2-) ⇌ N(6)-(1,2-dicarboxylatoethyl)-AMP(4-)  (intracellular)
   Genes: Cp4202_1724

20. ATP:GMP phosphotransferase, EC 2.7.4.8
   H(+) + GMP(3-) + ATP ⇌ GDP(2-) + ADP  (intracellular)
   Genes: Cp4202_1116

21. polyribonucleotide:phosphate guanylyltransferase, EC 2.7.7.8
   A 3'-phosphopolynucleotide + phosphate ⇌ GDP(2-) + A 3'-phosphopolynucleotide  (intracellular)
   Genes: Cp4202_1257

22. polyribonucleotide:phosphate adenylyltransferase, EC 2.7.7.8
   A 3'-phosphopolynucleotide + phosphate ⇌ A 3'-phosphopolynucleotide + ADP  (intracellular)
   Genes: Cp4202_1257

23. ATP:polynucleotide adenylyltransferase, EC 2.7.7.19, 2.7.7.48, 2.7.7.6
   ATP + A 3'-phosphopolynucleotide ⇌ diphosphate(3-) + A 3'-phosphopolynucleotide  (intracellular)
   Genes: Cp4202_0319 or Cp4202_0320 or Cp4202_0389 or Cp4202_1115

24. GTP:RNA guanylyltransferase (DNA-directed), EC 2.7.7.48, 2.7.7.6
   A 3'-phosphopolynucleotide + GTP ⇌ diphosphate(3-) + A 3'-phosphopolynucleotide  (intracellular)
   Genes: Cp4202_0319 or Cp4202_0320 or Cp4202_0389 or Cp4202_1115

25. Deoxyadenosine 5'-triphosphate:DNA deoxynucleotidyltransferase (DNA-directed), EC 2.7.7.7
   diphosphate(3-) + DNA ⇌ dATP + DNA  (intracellular)
   Genes: Cp4202_0002 or Cp4202_0142 or Cp4202_0154 or Cp4202_0226 or Cp4202_0858 or Cp4202_0889 or Cp4202_0920 or Cp4202_1355 or Cp4202_1363 or Cp4202_1562

26. 2'-Deoxyadenosine 5'-triphosphate:oxydized-thioredoxin 2'-oxidoreductase, EC 1.17.4.2
   thioredoxin + ATP ⇌ thioredoxin disulfide + H2O + dATP  (intracellular)
   Genes: Cp4202_0329

27. ATP:dADP phosphotransferase, EC 2.7.4.6
   ATP + dADP ⇌ dATP + ADP  (intracellular)
   Genes: Cp4202_1580 or Cp4202_1336

28. dATP:pyruvate 2-O-phosphotransferase, EC 2.7.1.40
   pyruvate + dATP ⇌ H(+) + dADP + phosphoenolpyruvate  (intracellular)
   Genes: Cp4202_1336 or Cp4202_1580

29. 2'-Deoxyadenosine 5'-diphosphate:oxidized-thioredoxin 2'-oxidoreductase, EC 1.17.4.1
   thioredoxin + ADP ⇌ thioredoxin disulfide + H2O + dADP  (intracellular)
   Genes: Cp4202_1662 or Cp4202_1665 or Cp4202_1715

30. ATP:dAMP phosphotransferase, EC 2.7.4.11, 2.7.4.3
   dADP + ADP ⇌ ATP + dAMP  (intracellular)
   Genes: Cp4202_0381

31. 2'-Deoxyguanosine 5'-triphosphate:oxydized-thioredoxin 2'-oxidoreductase, EC 1.17.4.2
   thioredoxin + GTP ⇌ thioredoxin disulfide + H2O + dGTP(3-)  (intracellular)
   Genes: Cp4202_0329

32. ATP:dGDP phosphotransferase, EC 2.7.4.6
   H(+) + ATP + dGDP ⇌ dGTP(3-) + ADP  (intracellular)
   Genes: Cp4202_1580 or Cp4202_1336

33. Deoxyguanosine 5'-triphosphate:DNA deoxynucleotidyltransferase (DNA-directed), EC 2.7.7.7
   diphosphate(3-) + DNA ⇌ dGTP(3-) + DNA  (intracellular)
   Genes: Cp4202_0002 or Cp4202_0142 or Cp4202_0154 or Cp4202_0226 or Cp4202_0858 or Cp4202_0889 or Cp4202_0920 or Cp4202_1355 or Cp4202_1363 or Cp4202_1562

34. dGTP triphosphohydrolase, EC 3.1.5.1
   H2O + dGTP(3-) ⇌ H(+) + triphosphate(4-) + 2'-deoxyguanosine  (intracellular)
   Genes: Cp4202_1501

35. Deoxyguanosine:orthophosphate ribosyltransferase, EC 2.4.2.1, 2.4.2.4
   guanine + 2-deoxy-alpha-D-ribose 1-phosphate(2-) ⇌ 2'-deoxyguanosine + phosphate  (intracellular)
   Genes: Cp4202_0158

36. dGTP:pyruvate 2-O-phosphotransferase, EC 2.7.1.40
   pyruvate + dGTP(3-) ⇌ H(+) + dGDP + phosphoenolpyruvate  (intracellular)
   Genes: Cp4202_1336 or Cp4202_1580

37. AMP:diphosphate phospho-D-ribosyltransferase, EC 2.4.2.7, 2.4.2.8
   adenine + 5-phosphoribosyl diphosphate ⇌ diphosphate(3-) + AMP  (intracellular)
   Genes: Cp4202_1159

38. IMP:diphosphate phospho-D-ribosyltransferase, EC 2.4.2.8
   hypoxanthine + 5-phosphoribosyl diphosphate ⇌ diphosphate(3-) + IMP(2-)  (intracellular)
   Genes: Cp4202_1784

39. Inosine 5'-triphosphate pyrophosphohydrolase, EC 3.6.1.-, 3.6.1.19, 3.6.1.8
   H2O + ITP(3-) ⇌ H(+) + diphosphate(3-) + IMP(2-)  (intracellular)
   Genes: Cp4202_0702 or Cp4202_1645

40. IMP 1,2-hydrolase (decyclizing), EC 2.1.2.3, 3.5.4.10
   IMP(2-) + H2O ⇌ 5-formamido-1-(5-phospho-D-ribosyl)imidazole-4-carboxamide(2-)  (intracellular)
   Genes: Cp4202_0639

41. 10-Formyltetrahydrofolate:5'-phosphoribosyl-5-amino-4-imidazolecarboxamide formyltransferase, EC 2.1.2.3
   10-formyltetrahydrofolate(2-) + 5-amino-1-(5-phospho-D-ribosyl)imidazole-4-carboxamide(2-) ⇌ 5-formamido-1-(5-phospho-D-ribosyl)imidazole-4-carboxamide(2-) + (6S)-5,6,7,8-tetrahydrofolate  (intracellular)
   Genes: Cp4202_0639 or Cp4202_0638 or Cp4202_1033 or Cp4202_1828

42. 5-formaminoimidazole-4-carboxamide-1-beta-D-ribofuranosyl 5'-monophosphate synthetase, EC 6.3.4.-
   ATP + 5-amino-1-(5-phospho-D-ribosyl)imidazole-4-carboxamide(2-) + formate ⇌ 5-formamido-1-(5-phospho-D-ribosyl)imidazole-4-carboxamide(2-) + ADP + phosphate  (intracellular)
   Genes: Cp4202_0639

43. 10-Formyltetrahydrofolate:5'-phosphoribosylglycinamide formyltransferase, EC 2.1.2.2
   H(+) + N(2)-formyl-N(1)-(5-phospho-D-ribosyl)glycinamide(2-) + (6S)-5,6,7,8-tetrahydrofolate ⇌ 10-formyltetrahydrofolate(2-) + N(1)-(5-phospho-D-ribosyl)glycinamide(1-)  (intracellular)
   Genes: Cp4202_0638 or Cp4202_1828 or Cp4202_0639 or Cp4202_1033

44. 5-Phospho-D-ribosylamine:glycine ligase (ADP-forming), EC 6.3.4.13
   H(+) + N(1)-(5-phospho-D-ribosyl)glycinamide(1-) + ADP + phosphate ⇌ glycine + ATP + 5-phosphonato-D-ribosylaminium(1-)  (intracellular)
   Genes: Cp4202_1727

45. 5'-Inosinate phosphoribohydrolase, EC 3.2.2.12
   hypoxanthine + D-ribose 5-phosphate ⇌ IMP(2-) + H2O  (intracellular)
   Genes: Cp4202_1784

46. XMP:pyrophosphate phosphoribosyltransferase, EC 2.4.2.22, 2.4.2.8
   9H-xanthine + 5-phosphoribosyl diphosphate ⇌ diphosphate(3-) + 5'-xanthylate(2-)  (intracellular)
   Genes: Cp4202_1784

47. GMP:diphosphate 5-phospho-alpha-D-ribosyltransferase, EC 2.4.2.22, 2.4.2.7, 2.4.2.8
   guanine + 5-phosphoribosyl diphosphate ⇌ diphosphate(3-) + GMP(3-)  (intracellular)
   Genes: Cp4202_1784 or Cp4202_1159

48. GTP diphosphohydrolase (diphosphate-forming), EC 3.5.4.25, 3.6.1.19, 3.6.1.55, 3.6.1.8, 3.6.1.9
   H2O + GTP ⇌ H(+) + diphosphate(3-) + GMP(3-)  (intracellular)
   Genes: Cp4202_0702 or Cp4202_1645

49. XTP pyrophosphohydrolase, EC 3.6.1.-, 3.6.1.19
   H(+) + diphosphate(3-) + 5'-xanthylate(2-) ⇌ XTP(3-) + H2O  (intracellular)
   Genes: Cp4202_0702 or Cp4202_1645

50. 2'-Deoxyinosine-5'-triphosphate pyrophosphohydrolase, EC 3.6.1.-, 3.6.1.19
   dITP + H2O ⇌ H(+) + diphosphate(3-) + dIMP  (intracellular)
   Genes: Cp4202_0702 or Cp4202_1645

51. 1-(5'-Phosphoribosyl)-5-amino-4-imidazolecarboxamide:pyrophosphate phosphoribosyltransferase, EC 2.4.2.7
   5-phosphoribosyl diphosphate + 5-amino-4-imidazolecarboxyamide ⇌ diphosphate(3-) + 5-amino-1-(5-phospho-D-ribosyl)imidazole-4-carboxamide(2-)  (intracellular)
   Genes: Cp4202_1159

52. 1-(5'-Phosphoribosyl)-5-amino-4-(N-succinocarboxamide)-imidazole AMP-lyase, EC 4.3.2.2
   (2S)-2-[5-amino-1-(5-O-phosphonato-beta-D-ribosyl)imidazole-4-carboxamido]succinate ⇌ 5-amino-1-(5-phospho-D-ribosyl)imidazole-4-carboxamide(2-) + fumarate(2-)  (intracellular)
   Genes: Cp4202_1724

53. ATP:GDP phosphotransferase, EC 2.7.4.6, 2.7.4.8
   H(+) + GTP + ADP ⇌ ATP + GDP(2-)  (intracellular)
   Genes: Cp4202_1580 or Cp4202_1336

54. ATP:D-ribose-5-phosphate diphosphotransferase, EC 2.7.6.1
   H(+) + AMP + 5-phosphoribosyl diphosphate ⇌ ATP + D-ribose 5-phosphate  (intracellular)
   Genes: Cp4202_0695

55. D-Ribose 1,5-phosphomutase, EC 5.4.2.2, 5.4.2.7
   alpha-D-ribose 1-phosphate(2-) ⇌ D-ribose 5-phosphate  (intracellular)
   Genes: Cp4202_1679

56. AMP phosphoribohydrolase, EC 3.2.2.4
   adenine + D-ribose 5-phosphate ⇌ AMP + H2O  (intracellular)
   Genes: Cp4202_0063

57. ADP-ribose ribophosphohydrolase, EC 3.6.1.-, 3.6.1.13, 3.6.1.21, 3.6.1.53
   H2O + ADP-D-ribose ⇌ 2 H(+) + AMP + D-ribose 5-phosphate  (intracellular)
   Genes: Cp4202_0958

58. 1-(5-Phosphoribosyl)-5-amino-4-carboxyimidazole:L-aspartate ligase (ADP-forming), EC 6.3.2.6
   H(+) + (2S)-2-[5-amino-1-(5-O-phosphonato-beta-D-ribosyl)imidazole-4-carboxamido]succinate + ADP + phosphate ⇌ ATP + L-aspartate(1-) + 5-amino-1-(5-phosphonato-D-ribosyl)imidazole-4-carboxylate  (intracellular)
   Genes: Cp4202_1723

59. 5-carboxyamino-1-(5-phospho-D-ribosyl)imidazole carboxymutase, EC 5.4.99.18
   5-amino-1-(5-phosphonato-D-ribosyl)imidazole-4-carboxylate ⇌ 5-carboxylatoamino-1-(5-O-phosphonato-D-ribosyl)imidazole(3-)  (intracellular)
   Genes: Cp4202_0486

60. ATP:ADP phosphatransferase, EC 2.4.2.12, 2.7.4.6, 3.6.4.10
   ATP + ADP ⇌ ATP + ADP  (intracellular)
   Genes: Cp4202_1580 or Cp4202_1336

61. ATP:AMP phosphotransferase, EC 2.7.4.3
   AMP + ATP ⇌ 2 ADP  (intracellular)
   Genes: Cp4202_0381

62. ATP:IDP phosphotransferase, EC 2.7.4.6
   H(+) + ATP + IDP ⇌ ITP(3-) + ADP  (intracellular)
   Genes: Cp4202_1580

63. Adenosine:phosphate alpha-D-ribosyltransferase, EC 2.4.2.1, 2.4.2.28
   adenosine + phosphate ⇌ adenine + alpha-D-ribose 1-phosphate(2-)  (intracellular)
   Genes: Cp4202_0158

64. Deoxyadenosine:orthophosphate ribosyltransferase, EC 2.4.2.1, 2.4.2.4
   adenine + 2-deoxy-alpha-D-ribose 1-phosphate(2-) ⇌ 2'-deoxyadenosine + phosphate  (intracellular)
   Genes: Cp4202_0158

65. Adenosine ribohydrolase, EC 3.2.2.1, 3.2.2.7, 3.2.2.8
   H2O + adenosine ⇌ adenine + beta-D-ribose  (intracellular)
   Genes: Cp4202_0158

66. Xanthosine:orthophosphate ribosyltransferase, EC 2.4.2.-, 2.4.2.1
   9H-xanthine + alpha-D-ribose 1-phosphate(2-) ⇌ xanthosine + phosphate  (intracellular)
   Genes: Cp4202_0158

67. guanosine:phosphate alpha-D-ribosyltransferase, EC 2.4.2.1, 2.4.2.15
   guanine + alpha-D-ribose 1-phosphate(2-) ⇌ guanosine + phosphate  (intracellular)
   Genes: Cp4202_0158

68. guanosine 3'-diphosphate 5'-triphosphate 5'-phosphohydrolase, EC 3.6.1.11, 3.6.1.40
   2 H(+) + guanosine 3',5'-bis(diphosphate) + phosphate ⇌ H(+) + guanosine 3'-diphosphate 5'-triphosphate + H2O  (intracellular)
   Genes: Cp4202_0259 or Cp4202_0707

69. ATP:GTP 3'-diphosphotransferase, EC 2.7.6.5
   H(+) + AMP + guanosine 3'-diphosphate 5'-triphosphate ⇌ ATP + GTP  (intracellular)
   Genes: Cp4202_1158

70. ATP:dIDP phosphotransferase, EC 2.7.4.6
   dIDP + ATP ⇌ dITP + ADP  (intracellular)
   Genes: Cp4202_1580

71. ATP:adenylylsulfate 3'-phosphotransferase, EC 2.7.1.25
   H(+) + 3'-phosphoadenosine-5'-phosphosulfate + ADP ⇌ adenosine 5'-phosphosulfate + ATP  (intracellular)
   Genes: Cp4202_0627

Subsystem: Purine metabolism